Path2Models BMID000000140709: Dioxin degradation
Organism: Ochrobactrum anthropi (strain ATCC 49188 / DSM 6882 / NCTC 12168)
8 reactions and 16 genes.
The model assigns no subsystems; reactions are grouped by the KEGG pathway of their KEGG reaction, so a group may be only a fragment of its pathway. Arrows are two-way because the pipeline did not curate directions.

1. biphenyl,NADH2:oxygen oxidoreductase (2,3-hydroxylating), EC 1.14.12.18
   H(+) + NADH(2-) + biphenyl + dioxygen <-> (1S,2R)-3-phenylcyclohexa-3,5-diene-1,2-diol + NAD(+)  (intracellular)
   Genes: Oant_3868

2. biphenyl,NADH:oxygen oxidoreductase (2,3-hydroxylating), EC 1.14.12.18
   H(+) + biphenyl + dioxygen + NADPH <-> (1S,2R)-3-phenylcyclohexa-3,5-diene-1,2-diol + NADP(+)  (intracellular)
   Genes: Oant_3868

3. R05262, EC 1.14.12.18
   H(+) + dioxygen + NADPH + 4-chlorobiphenyl <-> NADP(+) + (1S,2R)-3-(4-chlorophenyl)cyclohexa-3,5-diene-1,2-diol  (intracellular)
   Genes: Oant_3868

4. biphenyl,NADH:oxygen oxidoreductase (2,3-hydroxylating), EC 1.14.12.18
   H(+) + NADH(2-) + dioxygen + 4-chlorobiphenyl <-> (1S,2R)-3-(4-chlorophenyl)cyclohexa-3,5-diene-1,2-diol + NAD(+)  (intracellular)
   Genes: Oant_3868

5. salicylate,NADH:oxygen oxidoreductase (1-hydroxylating, decarboxylating), EC 1.14.13.1
   2 H(+) + NADH(2-) + salicylate + dioxygen <-> CO(2) + catechol + H2O + NAD(+)  (intracellular)
   Genes: Oant_2546 or MetaCyc_GJIT_2593_MONOMER

6. 4-Oxalocrotonate carboxy-lyase, EC 4.1.1.77
   H(+) + (3E)-2-oxohex-3-enedioate <-> CO(2) + 2-Hydroxy-2,4-pentadienoate  (intracellular)

7. acetaldehyde:NAD+ oxidoreductase (CoA-acetylating), EC 1.2.1.10
   H(+) + NADH(2-) + acetyl-CoA(4-) <-> CoA + acetaldehyde + NAD(+)  (intracellular)
   Genes: MetaCyc_GJIT_4869_MONOMER or MetaCyc_GJIT_2887_MONOMER or MetaCyc_GJIT_3531_MONOMER or MetaCyc_GJIT_3846_MONOMER or MetaCyc_GJIT_3946_MONOMER or MetaCyc_GJIT_4463_MONOMER or MetaCyc_GJIT_274_MONOMER or MetaCyc_GJIT_280_MONOMER or MetaCyc_GJIT_881_MONOMER or MetaCyc_GJIT_1310_MONOMER or MetaCyc_GJIT_1350_MONOMER or MetaCyc_GJIT_1485_MONOMER

8. R03966, EC 5.3.2.-, 5.3.2.6
   (3E)-2-oxohex-3-enedioate <-> (3E)-2-oxohex-3-enedioate  (intracellular)
   Genes: Oant_4596

Genes: Oant_4596, Oant_3868, Oant_2546, MetaCyc_GJIT_2593_MONOMER, MetaCyc_GJIT_4869_MONOMER, MetaCyc_GJIT_2887_MONOMER, MetaCyc_GJIT_3531_MONOMER, MetaCyc_GJIT_3846_MONOMER, MetaCyc_GJIT_3946_MONOMER, MetaCyc_GJIT_4463_MONOMER, MetaCyc_GJIT_274_MONOMER, MetaCyc_GJIT_280_MONOMER, MetaCyc_GJIT_881_MONOMER, MetaCyc_GJIT_1310_MONOMER, MetaCyc_GJIT_1350_MONOMER, MetaCyc_GJIT_1485_MONOMER